# Cardiolipin Biosynthesis CL(a-13:0/i-22:0/24:0/i-24:0) (SMP0487531)

Organism: Homo sapiens
Category: Metabolite Pathway / Metabolic

## Summary
Cardiolipin (CL) is an important component of the inner mitochondrial membrane where it constitutes about 20% of the total lipid composition. It is essential for the optimal function of numerous enzymes that are involved in mitochondrial energy metabolism (Wikipedia). Cardiolipin biosynthesis occurs mainly in the mitochondria, but there also exists an alternative synthesis route for CDP-diacylglycerol that takes place in the endoplasmic reticulum. This second route may supplement this pathway. All membrane-localized enzymes are coloured dark green in the image. First, dihydroxyacetone phosphate (or glycerone phosphate) from glycolysis is used by the cytosolic enzyme glycerol-3-phosphate dehydrogenase [NAD(+)] to synthesize sn-glycerol 3-phosphate. Second, the mitochondrial outer membrane enzyme glycerol-3-phosphate acyltransferase esterifies an acyl-group to the sn-1 position of sn-glycerol 3-phosphate to form 1-acyl-sn-glycerol 3-phosphate (lysophosphatidic acid or LPA). Third, the enzyme 1-acyl-sn-glycerol-3-phosphate acyltransferase converts LPA into phosphatidic acid (PA or 1,2-diacyl-sn-glycerol 3-phosphate) by esterifying an acyl-group to the sn-2 position of the glycerol backbone. PA is then transferred to the inner mitochondrial membrane to continue cardiolipin synthesis. Fourth, magnesium-dependent phosphatidate cytidylyltransferase catalyzes the conversion of PA into CDP-diacylglycerol. Fifth, CDP-diacylglycerol--glycerol-3-phosphate 3-phosphatidyltransferase synthesizes phosphatidylglycerophosphate (PGP). Sixth, phosphatidylglycerophosphatase and protein-tyrosine phosphatase dephosphorylates PGP to form phosphatidylglycerol (PG). Last, cardiolipin synthase catalyzes the synthesis of cardiolipin by transferring a phosphatidyl group from a second CDP-diacylglycerol to PG. It requires a divalent metal cation cofactor.

## Proteins
Glycerol-3-phosphate dehydrogenase [NAD(+)], cytoplasmic (GPD1, P21695); 1-Acyl-sn-glycerol-3-phosphate acyltransferase epsilon (AGPAT5, Q9NUQ2); Phosphatidate cytidylyltransferase 2 (CDS2, O95674); CDP-diacylglycerol--glycerol-3-phosphate 3-phosphatidyltransferase, mitochondrial (PGS1, Q32NB8); Phosphatidylglycerophosphatase and protein-tyrosine phosphatase 1 (PTPMT1, Q8WUK0); Cardiolipin synthase (CRLS1, Q9UJA2); Glycerol-3-phosphate acyltransferase

## Genes in the diagram
GPAM

## Metabolites
Anteisotridecanoyl-CoA; CDP-DG(a-13:0/i-22:0); Coenzyme A; Cytidine monophosphate; Cytidine triphosphate; Dihydroxyacetone phosphate; Glycerol 3-phosphate; Hydrogen Ion; Isodocosanoyl-CoA; LysoPA(a-13:0/0:0); NAD; NADH; PA(a-13:0/i-22:0); PG(16:0/16:0); PGP(a-13:0/i-22:0); Phosphate; Pyrophosphate; Water

## Reactions among these elements
1. Dihydroxyacetone phosphate + NADH => Glycerol 3-phosphate + NAD; catalysed by Glycerol-3-phosphate dehydrogenase [NAD(+)], cytoplasmic (GPD1)
2. Anteisotridecanoyl-CoA + Glycerol 3-phosphate => Coenzyme A + LysoPA(a-13:0/0:0); catalysed by Glycerol-3-phosphate acyltransferase (GPAM)
3. LysoPA(a-13:0/0:0) + Isodocosanoyl-CoA => PA(a-13:0/i-22:0) + Coenzyme A; catalysed by 1-Acyl-sn-glycerol-3-phosphate acyltransferase epsilon (AGPAT5)
4. Cytidine triphosphate + PA(a-13:0/i-22:0) => Pyrophosphate + CDP-DG(a-13:0/i-22:0); catalysed by Phosphatidate cytidylyltransferase 2 (CDS2)
5. CDP-DG(a-13:0/i-22:0) + Glycerol 3-phosphate => PGP(a-13:0/i-22:0) + Cytidine monophosphate; catalysed by CDP-diacylglycerol--glycerol-3-phosphate 3-phosphatidyltransferase, mitochondrial (PGS1)

## References
PMID 16678169, PMID 21173190, PMID 22409430, PMID 16460752, PMID 24549054, PMID 7772607, PMID 14702039, PMID 17974005